Cardiolipin Biosynthesis CL(a-13:0/i-13:0/a-21:0/i-18:0)[rac] (PW588115)

Organism: Bos taurus
Category: Metabolic
Propagated by homology from PW387044

Summary
Cardiolipin (CL) is an important component of the inner mitochondrial membrane where it constitutes about 20% of the total lipid composition. It is essential for the optimal function of numerous enzymes that are involved in mitochondrial energy metabolism (Wikipedia). Cardiolipin biosynthesis occurs mainly in the mitochondria, but there also exists an alternative synthesis route for CDP-diacylglycerol that takes place in the endoplasmic reticulum. This second route may supplement this pathway. All membrane-localized enzymes are coloured dark green in the image. First, dihydroxyacetone phosphate (or glycerone phosphate) from glycolysis is used by the cytosolic enzyme glycerol-3-phosphate dehydrogenase [NAD(+)] to synthesize sn-glycerol 3-phosphate. Second, the mitochondrial outer membrane enzyme glycerol-3-phosphate acyltransferase esterifies an acyl-group to the sn-1 position of sn-glycerol 3-phosphate to form 1-acyl-sn-glycerol 3-phosphate (lysophosphatidic acid or LPA). Third, the enzyme 1-acyl-sn-glycerol-3-phosphate acyltransferase converts LPA into phosphatidic acid (PA or 1,2-diacyl-sn-glycerol 3-phosphate) by esterifying an acyl-group to the sn-2 position of the glycerol backbone. PA is then transferred to the inner mitochondrial membrane to continue cardiolipin synthesis. Fourth, magnesium-dependent phosphatidate cytidylyltransferase catalyzes the conversion of PA into CDP-diacylglycerol. Fifth, CDP-diacylglycerol--glycerol-3-phosphate 3-phosphatidyltransferase synthesizes phosphatidylglycerophosphate (PGP). Sixth, phosphatidylglycerophosphatase and protein-tyrosine phosphatase dephosphorylates PGP to form phosphatidylglycerol (PG). Last, cardiolipin synthase catalyzes the synthesis of cardiolipin by transferring a phosphatidyl group from a second CDP-diacylglycerol to PG. It requires a divalent metal cation cofactor.

Reactions among these elements
1. Dihydroxyacetone phosphate + NADH => Glycerol 3-phosphate + NAD; catalyst: Glycerol-3-phosphate dehydrogenase [NAD(+)], cytoplasmic (GPD1)
2. Anteisotridecanoyl-CoA + Glycerol 3-phosphate => Coenzyme A + LysoPA(a-13:0/0:0); catalyst: Glycerol-3-phosphate acyltransferase
3. LysoPA(a-13:0/0:0) + Isotridecanoyl-CoA => PA(a-13:0/i-13:0) + Coenzyme A; catalyst: 1-Acyl-sn-glycerol-3-phosphate acyltransferase epsilon
4. Cytidine triphosphate + PA(a-13:0/i-13:0) => Pyrophosphate + CDP-DG(a-13:0/i-13:0); catalyst: Phosphatidate cytidylyltransferase 2
5. CDP-DG(a-13:0/i-13:0) + Glycerol 3-phosphate => PGP(a-13:0/i-13:0) + Cytidine monophosphate; catalyst: CDP-diacylglycerol--glycerol-3-phosphate 3-phosphatidyltransferase, mitochondrial

Proteins
Glycerol-3-phosphate dehydrogenase [NAD(+)], cytoplasmic (GPD1, Q5EA88); Glycerol-3-phosphate dehydrogenase [NAD(+)], cytoplasmic (GPD1, Q2HJE6); Phosphatidate cytidylyltransferase 2 (CDS2, A0JNC1); CDP-diacylglycerol--glycerol-3-phosphate 3-phosphatidyltransferase, mitochondrial (PGS1, Q2KJ28); Glycerol-3-phosphate acyltransferase; 1-Acyl-sn-glycerol-3-phosphate acyltransferase epsilon; Phosphatidylglycerophosphatase and protein-tyrosine phosphatase 1; Cardiolipin synthase

Genes in the diagram
GPAM, AGPAT4, PTPMT1, CRLS1

Metabolites
Anteisotridecanoyl-CoA; CDP-DG(a-13:0/i-13:0); CDP-DG(a-21:0/i-18:0); Coenzyme A; Cytidine monophosphate; Cytidine triphosphate; Dihydroxyacetone phosphate; Glycerol 3-phosphate; Hydrogen Ion; Isotridecanoyl-CoA; LysoPA(a-13:0/0:0); NAD; NADH; PA(a-13:0/i-13:0); PG(16:0/16:0); PGP(a-13:0/i-13:0); Phosphate; Pyrophosphate; Water